Pathway: Biosynthesis of nucleotide sugars - Cutibacterium avidum
KEGG pathway pra01250
Organism: Cutibacterium avidum (Prokaryotes > Bacteria > Actinomycetota > Cutibacterium)
Genes are placed on KEGG's reference pathway by orthology. The organism may not use every step.
Class: Pathway map

## UDP-MurNAc biosynthesis, Fru-6P => UDP-MurNAc (module M00995, complete in this genome)
1) D-Fructose 6-phosphate => D-Glucosamine 6-phosphate. L-Glutamine + D-Fructose 6-phosphate <=> L-Glutamate + D-Glucosamine 6-phosphate (R00768, EC 2.6.1.16). Catalysed by glutamine---fructose-6-phosphate transaminase (isomerizing): PALO_02000.
2) D-Glucosamine 6-phosphate => alpha-D-Glucosamine 1-phosphate. alpha-D-Glucosamine 1-phosphate <=> D-Glucosamine 6-phosphate (R02060, EC 5.4.2.10). Catalysed by phosphoglucosamine mutase: PALO_01980.
3) alpha-D-Glucosamine 1-phosphate => N-Acetyl-alpha-D-glucosamine 1-phosphate. Acetyl-CoA + alpha-D-Glucosamine 1-phosphate <=> CoA + N-Acetyl-alpha-D-glucosamine 1-phosphate (R05332, EC 2.3.1.157). Catalysed by bifunctional UDP-N-acetylglucosamine pyrophosphorylase / glucosamine-1-phosphate N-acetyltransferase: PALO_08130.
4) N-Acetyl-alpha-D-glucosamine 1-phosphate => UDP-N-acetyl-alpha-D-glucosamine. UTP + N-Acetyl-alpha-D-glucosamine 1-phosphate <=> Diphosphate + UDP-N-acetyl-alpha-D-glucosamine (R00416, EC 2.7.7.23). Catalysed by UDP-N-acetylglucosamine/UDP-N-acetylgalactosamine diphosphorylase: PALO_06450; bifunctional UDP-N-acetylglucosamine pyrophosphorylase / glucosamine-1-phosphate N-acetyltransferase: PALO_08130.
5) UDP-N-acetyl-alpha-D-glucosamine => UDP-N-acetyl-3-(1-carboxyvinyl)-D-glucosamine. Phosphoenolpyruvate + UDP-N-acetyl-alpha-D-glucosamine <=> UDP-N-acetyl-3-(1-carboxyvinyl)-D-glucosamine + Orthophosphate (R00660, EC 2.5.1.7). Catalysed by UDP-N-acetylglucosamine 1-carboxyvinyltransferase: PALO_04855.
6) UDP-N-acetyl-3-(1-carboxyvinyl)-D-glucosamine => UDP-N-acetylmuramate. UDP-N-acetylmuramate + NAD+ <=> UDP-N-acetyl-3-(1-carboxyvinyl)-D-glucosamine + NADH + H+ (R03191, EC 1.3.1.98). Catalysed by UDP-N-acetylmuramate dehydrogenase: murB (PALO_01550). Alternatively: UDP-N-acetylmuramate + NADP+ <=> UDP-N-acetyl-3-(1-carboxyvinyl)-D-glucosamine + NADPH + H+ (R03192, EC 1.3.1.98). Catalysed by UDP-N-acetylmuramate dehydrogenase: murB.

## UDP-Glc biosynthesis, Glc => UDP-Glc (module M00549, complete in this genome)
1) alpha-D-Glucose => alpha-D-Glucose 6-phosphate. ATP + alpha-D-Glucose <=> ADP + alpha-D-Glucose 6-phosphate (R01786, EC 2.7.1.2). Catalysed by glucokinase: PALO_07210. Alternatively: Polyphosphate + alpha-D-Glucose <=> Polyphosphate + alpha-D-Glucose 6-phosphate (R02189, EC 2.7.1.63). Catalysed by polyphosphate glucokinase: PALO_00485.
2) alpha-D-Glucose 6-phosphate => D-Glucose 1-phosphate. D-Glucose 1-phosphate <=> alpha-D-Glucose 6-phosphate (R00959, EC 5.4.2.2). Catalysed by phosphoglucomutase: PALO_05410.
3) D-Glucose 1-phosphate => UDP-glucose. UTP + D-Glucose 1-phosphate <=> Diphosphate + UDP-glucose (R00289, EC 2.7.7.9). Catalysed by UTP--glucose-1-phosphate uridylyltransferase: PALO_08300.

## dTDP-L-Rha biosynthesis, Glc-1P => dTDP-L-Rha (module M00793, complete in this genome)
1) D-Glucose 1-phosphate => dTDP-glucose. dTTP + D-Glucose 1-phosphate <=> Diphosphate + dTDP-glucose (R02328, EC 2.7.7.24). Catalysed by glucose-1-phosphate thymidylyltransferase: PALO_09650, PALO_10865.
2) dTDP-glucose => dTDP-4-oxo-6-deoxy-D-glucose. dTDP-glucose <=> dTDP-4-oxo-6-deoxy-D-glucose + H2O (R06513, EC 4.2.1.46). Catalysed by dTDP-glucose 4,6-dehydratase: PALO_09660.
3) dTDP-4-oxo-6-deoxy-D-glucose <=> dTDP-4-dehydro-beta-L-rhamnose (R06514, EC 5.1.3.13). Catalysed by dTDP-4-dehydrorhamnose 3,5-epimerase/reductase: PALO_09665.
4) dTDP-4-dehydro-beta-L-rhamnose => dTDP-L-rhamnose. dTDP-L-rhamnose + NADP+ <=> dTDP-4-dehydro-beta-L-rhamnose + NADPH + H+ (R02777, EC 1.1.1.133). Catalysed by dTDP-4-dehydrorhamnose 3,5-epimerase/reductase: PALO_09665.

## GDP-Man biosynthesis, Fru-6P => GDP-Man (module M01000, complete in this genome)
1) D-Fructose 6-phosphate <=> D-Mannose 6-phosphate. D-Mannose 6-phosphate <=> D-Fructose 6-phosphate (R00772, EC 5.3.1.8). Catalysed by mannose-6-phosphate isomerase: PALO_08420, PALO_10505.
2) D-Mannose 6-phosphate <=> D-Mannose 1-phosphate (R01818, EC 5.4.2.8). Catalysed by phosphomannomutase: PALO_02350.
3) D-Mannose 1-phosphate => GDP-mannose. GTP + D-Mannose 1-phosphate <=> Diphosphate + GDP-mannose (R00885, EC 2.7.7.13). Catalysed by mannose-1-phosphate guanylyltransferase: PALO_02465.

## Further reactions
UDP-2-acetamido-3-amino-2,3-dideoxy-alpha-D-glucuronate => UDP-2,3-diacetamido-2,3-dideoxy-alpha-D-glucuronate. Acetyl-CoA + UDP-2-acetamido-3-amino-2,3-dideoxy-alpha-D-glucuronate <=> CoA + UDP-2,3-diacetamido-2,3-dideoxy-alpha-D-glucuronate (R10100, EC 2.3.1.201). Catalysed by UDP-2-acetamido-3-amino-2,3-dideoxy-glucuronate N-acetyltransferase: PALO_09960.
N-Acetyl-alpha-D-galactosamine 1-phosphate => UDP-N-acetyl-D-galactosamine. UTP + N-Acetyl-alpha-D-galactosamine 1-phosphate <=> Diphosphate + UDP-N-acetyl-D-galactosamine (R10183, EC 2.7.7.83). Catalysed by UDP-N-acetylglucosamine/UDP-N-acetylgalactosamine diphosphorylase: PALO_06450.
N-Acetylmuramic acid 6-phosphate => N-Acetylmuramate. N-Acetylmuramic acid 6-phosphate + H2O <=> N-Acetylmuramate + Orthophosphate (R11785, EC 3.1.3.105). Catalysed by N-acetyl-D-muramate 6-phosphate phosphatase: PALO_07810.
UDP-glucose => UDP-glucuronate. UDP-glucose + H2O + 2 NAD+ <=> UDP-glucuronate + 2 NADH + 2 H+ (R00286, EC 1.1.1.22). Catalysed by UDPglucose 6-dehydrogenase: PALO_07775.
alpha-D-Galactose => alpha-D-Galactose 1-phosphate. ATP + alpha-D-Galactose <=> ADP + alpha-D-Galactose 1-phosphate (R01092, EC 2.7.1.6). Catalysed by galactokinase: PALO_10870, PALO_11325.
UDP-N-acetyl-alpha-D-glucosamine <=> UDP-N-acetyl-D-mannosamine (R00420, EC 5.1.3.14). Catalysed by UDP-N-acetylglucosamine 2-epimerase (non-hydrolysing): PALO_09890.
UDP-glucose <=> UDP-alpha-D-galactose (R00291, EC 5.1.3.2). Catalysed by UDP-glucose 4-epimerase: PALO_10215.
D-Glucose 1-phosphate => ADP-glucose. ATP + D-Glucose 1-phosphate <=> Diphosphate + ADP-glucose (R00948, EC 2.7.7.27). Catalysed by glucose-1-phosphate adenylyltransferase: glgC (PALO_07610).
alpha-D-Glucose 6-phosphate <=> D-Fructose 6-phosphate (R13199, EC 5.3.1.9). Catalysed by glucose-6-phosphate isomerase: pgi (PALO_00430).
D-Fructose => D-Fructose 6-phosphate. ATP + D-Fructose <=> ADP + D-Fructose 6-phosphate (R00760, EC 2.7.1.4). Catalysed by fructokinase: PALO_10975.

## Modules complete in this genome
UDP-Glc biosynthesis, Glc => UDP-Glc (M00549)
dTDP-L-Rha biosynthesis, Glc-1P => dTDP-L-Rha (M00793)
UDP-GlcNAc biosynthesis, prokaryotes, Fru-6P => UDP-GlcNAc (M00909)
UDP-MurNAc biosynthesis, Fru-6P => UDP-MurNAc (M00995)
GDP-Man biosynthesis, Fru-6P => GDP-Man (M01000)
